Lactobacillus delbrueckii subsp. lactis strain CNRZ333 (Tjmoutinho/Lactobacillus): Riboflavin metabolism
Organism: Lactobacillus delbrueckii subsp. lactis
8 reactions and 5 genes.
The model file names no subsystems; reactions are grouped by the subsystem or pathway that their identifiers have in BiGG, VMH, KEGG or MetaCyc, so a group may be only a fragment of its pathway.

- D-Ribulose5-phosphate -> Formate + H+ + 3-4-dihydroxy-2-butanone4-phosphate in the cytosol. D-ribulose 5-phosphate formate-lyase (L-3,4-dihydroxybutan-2-one 4-phosphate-forming) (EC 4.1.99.12), encoded by 29397_._9_._peg_._2176 and 29397_._9_._peg_._2176.
- 4--1-D-Ribitylamino-5-aminouracil + 3-4-dihydroxy-2-butanone4-phosphate <-> 2 H2O + Phosphate + H+ + 6-7-Dimethyl-8--1-D-ribityllumazine in the cytosol. 5-amino-6-(D-ribitylamino)uracil butanedionetransferase (EC 2.5.1.78), encoded by 29397_._9_._peg_._2175.
- H+ + 2 6-7-Dimethyl-8--1-D-ribityllumazine -> Riboflavin + 4--1-D-Ribitylamino-5-aminouracil in the cytosol. 6,7-Dimethyl-8-(1-D-ribityl)lumazine:6,7-dimethyl-8-(1-D-ribityl)lumazine 2,3-butanediyltransferase (EC 2.5.1.9), encoded by 29397_._9_._peg_._2177.
- ATP + Riboflavin <-> ADP + FMN + H+ in the cytosol. ATP:riboflavin 5'-phosphotransferase (EC 2.7.1.26), encoded by 29397_._9_._peg_._863 and 29397_._9_._peg_._863.
- ATP + FMN -> PPi + FAD in the cytosol. ATP:FMN adenylyltransferase (EC 2.7.7.2), encoded by 29397_._9_._peg_._863 and 29397_._9_._peg_._863.
- 3 H2O + GTP -> PPi + Formate + 3 H+ + 2,5-Diamino-6-(5'-phosphoribosylamino)-4-pyrimidineone in the cytosol. GTP 7,8-8,9-dihydrolase (diphosphate-forming) (EC 3.5.4.25), encoded by 29397_._9_._peg_._2176.
- H2O + H+ + 2,5-Diamino-6-(5'-phosphoribosylamino)-4-pyrimidineone -> NH3 + 5-Amino-6--5-phosphoribosylaminouracil in the cytosol. 2,5-Diamino-6-hydroxy-4-(5-phosphoribosylamino)-pyrimidine 2-aminohydrolase (EC 3.5.4.26), encoded by 29397_._9_._peg_._2178 and 29397_._9_._peg_._2178.
- NADP + 5-Amino-6--5-phosphoribitylaminouracil <-> NADPH + H+ + 5-Amino-6--5-phosphoribosylaminouracil in the cytosol. 5-amino-6-(5-phosphoribitylamino)uracil:NADP+ 1'-oxidoreductase (EC 1.1.1.193), encoded by 29397_._9_._peg_._2178 or 29397_._9_._peg_._2178.